1-Acyl-sn-glycero-3-phosphoglycerol (N-C12:0) metabolism (SMP0701267)

Organism: Mitsuokella jalaludinii
Category: Metabolite Pathway / Metabolic
Propagated by homology from SMP0653493

Description
The metabolism of 1-Acyl-sn-glycero-3-phosphoethanolamine compounds represents a tightly coordinated sequence of biosynthetic and degradative processes that connect lipid metabolism with central carbon pathways such as glycolysis. The pathway typically begins with the formation of glycerol 3-phosphate, generated through the NADPH-dependent reduction of dihydroxyacetone phosphate (DHAP) by glycerol-3-phosphate dehydrogenase, linking the lipid pathway to glycolytic intermediates. This glycerol 3-phosphate then serves as a foundational scaffold for phospholipid biosynthesis. In the first acylation step, glycerol-3-phosphate acyltransferase transfers an acyl group from a corresponding acyl-CoA (such as lauroyl-, myristoyl-, or palmitoyl-CoA) to the sn-1 position, producing a lysophosphatidic acid (LysoPA) species. A second acyl chain, typically unsaturated, is added at the sn-2 position by 1-acylglycerol-3-phosphate O-acyltransferase, forming a fully acylated phosphatidic acid (PA). This PA is then activated by CDP-diglyceride synthetase using cytidine triphosphate (CTP) to yield CDP-diacylglycerol (CDP-DG), a key intermediate in the biosynthesis of phospholipids. Through the action of phosphatidylserine synthase, L-serine is incorporated to form phosphatidylserine (PS), which is subsequently decarboxylated by phosphatidylserine decarboxylase to produce phosphatidylethanolamine (PE). This PE can then undergo N-acylation of its ethanolamine headgroup, catalyzed by phospholipase A1, which transfers an additional acyl group (often saturated) from an acyl-CoA to form 1-Acyl-sn-glycero-3-phosphoethanolamine (N-acyl-PE). At this point, the N-acyl-PE molecule may function as a membrane-associated signaling or structural lipid. However, it can also be routed back into central metabolism. Glycerophosphoryl diester phosphodiesterase hydrolyzes the compound to yield 1-acyl-sn-glycerol 3-phosphate, ethanolamine, and a proton. The liberated ethanolamine is further catabolized by ethanolamine ammonia-lyase, which converts it into acetaldehyde and ammonia. Acetaldehyde is then oxidized by acetaldehyde dehydrogenase in the presence of NAD⁺ and Coenzyme A to form acetyl-CoA, a core metabolic intermediate that feeds directly into the TCA cycle or glycolysis via the acetyl-CoA.